One subsystem of KBase model GCF_000091565.1, a genome-scale metabolic model of Erwinia amylovora CFBP1430: 6 reactions and 8 genes.
The model file names no subsystems; reactions are grouped by the subsystem or pathway that their identifiers have in BiGG, VMH, KEGG or MetaCyc, so a group may be only a fragment of its pathway.

1. hydroxypyruvate aldose-ketose-isomerase, EC 5.3.1.22
   Hydroxypyruvate ⇌ Tartronate semialdehyde  (cytosol)
   Genes: EAMY_RS22575

2. aldehyde dehydrogenase (glyoxylate, NAD)
   H2O + NAD + Glyoxalate ⇌ NADH + 2 H+ + Oxalate  (cytosol)
   Genes: EAMY_RS27070

3. hydrogen-peroxide:hydrogen-peroxide oxidoreductase, EC 1.11.1.21, 1.11.1.6
   2 H2O2 → 2 H2O + O2  (cytosol)
   Genes: EAMY_RS25615 and EAMY_RS27270

4. 10-Formyltetrahydrofolate amidohydrolase, EC 3.5.1.10
   H2O + 10-Formyltetrahydrofolate → Formate + H+ + Tetrahydrofolate  (cytosol)
   Genes: EAMY_RS26450

5. Formate:NAD+ oxidoreductase, EC 1.17.1.9, 1.2.1.2
   NAD + Formate → NADH + CO2  (cytosol)
   Genes: EAMY_RS26130 or EAMY_RS34120

6. 2-Phosphoglycolate phosphohydrolase, EC 3.1.3.18
   H2O + 2-Phosphoglycolate → Phosphate + Glycolate  (cytosol)
   Genes: EAMY_RS33155

Genes: EAMY_RS22575, EAMY_RS27070, EAMY_RS25615, EAMY_RS27270, EAMY_RS26450, EAMY_RS26130, EAMY_RS34120, EAMY_RS33155

Subsystem: Glyoxylate and dicarboxylate metabolism